Methylglyoxal Metabolism in an organism or community that the file does not name
Subsystem of C_saccharolyticum (cdanielmachado/carveme_paper), a genome-scale metabolic model of an organism or community that the file does not name. It holds 4 reactions and 6 genes.
The model file names no subsystems; reactions are grouped by the subsystem or pathway that their identifiers have in BiGG, VMH, KEGG or MetaCyc, so a group may be only a fragment of its pathway.

1. Methylglyoxal synthase, EC 4.2.3.3
   Dihydroxyacetone phosphate => Methylglyoxal + Phosphate  (cytosol)
   Genes: ADL04616_1 or ADL06365_1 (can also be spontaneous)

2. Aldose reductase (methylglyoxal), EC 1.1.1.-
   H+ + Methylglyoxal + Nicotinamide adenine dinucleotide phosphate - reduced => Acetol + Nicotinamide adenine dinucleotide phosphate  (cytosol)
   Genes: ADL02869_1

3. Lactoylglutathione lyase, EC 4.4.1.5
   Reduced glutathione + Methylglyoxal => (R)-S-Lactoylglutathione  (cytosol)
   Genes: ADL04692_1

4. Hydroxyacylglutathione hydrolase, EC 3.1.2.6
   H2O + (R)-S-Lactoylglutathione => Reduced glutathione + H+ + D-Lactate  (cytosol)
   Genes: ADL06118_1 or ADL06447_1

Genes: ADL02869_1, ADL06118_1, ADL06447_1, ADL04692_1, ADL04616_1, ADL06365_1